Glycerophospholipid metabolism in Escherichia coli DEC3A (part 1 of 2)
Subsystem of AGORA2 Escherichia coli DEC3A, a genome-scale metabolic model of Escherichia coli DEC3A, version 2.01. It holds 205 reactions and 75 genes.

1. 2-Acyl-1-(1-alkenyl)-sn-glycero-3-phosphate hydrolase (AAGPH)
   2-Acyl-1-(1-Alkenyl)-Sn-Glycero-3-Phosphate + H2O <-> 1-Alkenyl-2-acylglycerol + 2 H+ + phosphate  (cytosol)
   Genes: WP_001302045.1

2. CDPcholine:1-alkenyl-2-acylglycerol cholinephosphotransferase (AAGCPT)
   1-Alkenyl-2-acylglycerol + CDPcholine <-> Choline plasmalogen + CMP + H+  (cytosol)
   Genes: WP_001295633.1

3. Acetyl-CoA:1-alkyl-sn-glycero-3-phosphate 2-O-acetyltransferase (AGPAT)
   1-alkyl-sn-glycerol 3-phosphate(1-) + Acetyl-CoA + H+ <-> 2-Acetyl-1-alkyl-sn-glycero-3-phosphate + CoA  (cytosol)
   Genes: BD49_RS14430 or WP_000989419.1

4. 14-methyl-hexa-decanoyl-ACP[acyl-carrier-protein] transferase (AIHPDCOATA), EC 2.3.1.180
   14-methyl-hexa-decanoyl-ACP + CoA <-> acyl carrier protein + fa12coa,Anteiso-C17:0 CoA Anteisoheptadecanoyl-CoA  (cytosol)
   Genes: BD49_RS29070 or BD49_RS18275 or BD49_RS19030
   MetaNetX MNXR53361

5. 2-methylbutanoyl-CoA[acyl-carrier-protein] transferase (2MBCOATA), EC 2.3.1.180
   2-methylbutanoyl-CoA(4-) + acyl carrier protein <-> 2-methylbutanoyl-ACP,2-methylbutyryl-ACP + CoA  (cytosol)
   Genes: BD49_RS19030 or BD49_RS18275 or BD49_RS29070
   MetaNetX MNXR53357

6. 12-methyl-tetra-decanoyl-ACP[acyl-carrier-protein] transferase (AIPDCOATA), EC 2.3.1.180
   12-methyl-tetra-decanoyl-ACP + CoA <-> acyl carrier protein + fa4coa,Anteiso-C15:0 CoA Anteisopentadecanoyl-CoA  (cytosol)
   Genes: BD49_RS19030 or BD49_RS29070 or BD49_RS18275
   MetaNetX MNXR53360

7. 2-methylpropionyl-CoA[acyl-carrier-protein] transferase (IBCOATA), EC 2.3.1.180
   acyl carrier protein + isobutyryl-CoA(4-) <-> 2-methylpropionyl-ACP,isobutyryl-ACP + CoA  (cytosol)
   Genes: BD49_RS29070 or BD49_RS18275 or BD49_RS19030
   MetaNetX MNXR53359

8. 14-methyl-pentadecanoyl-ACP[acyl-carrier-protein] transferase (IHDCOATA), EC 2.3.1.180
   14-methyl-pentadecanoyl-ACP + CoA <-> acyl carrier protein + fa6coa,Iso-C16:0 CoA Isohexadecanoyl-CoA  (cytosol)
   Genes: BD49_RS19030 or BD49_RS18275 or BD49_RS29070
   MetaNetX MNXR53365

9. 15-methyl-hexa-decanoyl-ACP[acyl-carrier-protein] transferase (IHPDCOATA), EC 2.3.1.180
   15-methyl-hexa-decanoyl-ACP + CoA <-> acyl carrier protein + fa11coa, Iso-C17:0 CoA Isoheptadecanoyl-CoA  (cytosol)
   Genes: BD49_RS29070 or BD49_RS18275 or BD49_RS19030
   MetaNetX MNXR53363

10. 13-methyl-tetra-decanoyl-ACP[acyl-carrier-protein] transferase (IPDCOATA), EC 2.3.1.180
   13-methyl-tetra-decanoyl-ACP + CoA <-> acyl carrier protein + fa3coa,Iso-C15:0 CoA Isopentadecanoyl-CoA  (cytosol)
   Genes: BD49_RS18275 or BD49_RS29070 or BD49_RS19030
   MetaNetX MNXR53362

11. 12-methyl-tridecanoyl-ACP[acyl-carrier-protein] transferase (ITDCOATA), EC 2.3.1.180
   12-methyl-tridecanoyl-ACP + CoA <-> acyl carrier protein + fa1coa,Iso-C14:0 CoA Isotetradecanoyl-CoA  (cytosol)
   Genes: BD49_RS19030 or BD49_RS18275 or BD49_RS29070
   MetaNetX MNXR53364

12. 3-methylbutanoyl-CoA[acyl-carrier-protein] transferase (IVCOATA), EC 2.3.1.180
   acyl carrier protein + Isovaleryl-CoA <-> 3-methylbutanoyl-ACP,isovaleryl-ACP + CoA  (cytosol)
   Genes: BD49_RS19030 or BD49_RS29070 or BD49_RS18275
   MetaNetX MNXR53358

13. hexadecanoyl-ACP[acyl-carrier-protein] transferase (PMTCOATA), EC 2.3.1.180
   CoA + Palmitoyl-ACP (n-C16:0ACP) <-> acyl carrier protein + Palmitoyl-CoA (n-C16:0CoA)  (cytosol)
   Genes: BD49_RS18275 or BD49_RS29070 or BD49_RS19030
   MetaNetX MNXR78083

14. stearyl-ACP[acyl-carrier-protein] transferase (STCOATA), EC 2.3.1.180
   CoA + Octadecanoyl-ACP (n-C18:0ACP) <-> acyl carrier protein + Stearoyl-CoA (n-C18:0CoA)  (cytosol)
   Genes: BD49_RS19030 or BD49_RS18275 or BD49_RS29070
   MetaNetX MNXR53368

15. tetradecanoyl-ACP[acyl-carrier-protein] transferase (TDCOATA), EC 2.3.1.180
   CoA + Myristoyl-ACP (n-C14:0ACP) <-> acyl carrier protein + Tetradecanoyl-CoA (n-C14:0CoA)  (cytosol)
   Genes: BD49_RS19030 or BD49_RS18275 or BD49_RS29070
   MetaNetX MNXR53366

16. myristoyl-1-acylglycerol-3-phosphate O-acyltransferase (ACOAAGPAT140), EC 2.3.1.51
   1-tetradecanoyl-sn-glycerol 3-phosphate + Tetradecanoyl-CoA (n-C14:0CoA) -> CoA + 1,2-ditetradecanoyl-sn-glycerol 3-phosphate  (cytosol)
   Genes: BD49_RS07555 or WP_000965712.1 or WP_001302735.1
   MetaNetX MNXR94333

17. CDP-diacylglycerol synthetase (n-C14:0) (DASYN140), EC 2.7.7.41
   CTP + H+ + 1,2-ditetradecanoyl-sn-glycerol 3-phosphate -> CDP-1,2-ditetradecanoylglycerol + Diphosphate  (cytosol)
   Genes: WP_000890958.1 or BD49_RS17620 or BD49_RS00155 or WP_000922446.1
   MetaNetX MNXR82152

18. CDP-Diacylglycerol pyrophostatase (n-C14:0) (CDAPPA140), EC 3.6.1.26
   CDP-1,2-ditetradecanoylglycerol + H2O -> CMP + 2 H+ + 1,2-ditetradecanoyl-sn-glycerol 3-phosphate  (cytosol)
   Genes: WP_000708998.1 or BD49_RS03165
   MetaNetX MNXR81884

19. Phosphatidylglycerol synthase (n-C14:0) (PGSA140), EC 2.7.8.5
   CDP-1,2-ditetradecanoylglycerol + Glycerol 3-phosphate -> CMP + H+ + Phosphatidylglycerophosphate (ditetradecanoyl, n-C14:0)  (cytosol)
   Genes: BD49_RS13475 or BD49_RS17625 or WP_001160187.1
   MetaNetX MNXR69693

20. phosphatidylglycerol phosphate phosphatase (n-C14:0) (PGPP140), EC 3.1.3.27
   H2O + Phosphatidylglycerophosphate (ditetradecanoyl, n-C14:0) -> Phosphatidylglycerol (ditetradecanoyl, n-C14:0) + phosphate  (cytosol)
   Genes: (BD49_RS22975 or WP_000154043.1) or (WP_001256538.1 or BD49_RS15515)
   MetaNetX MNXR94243

21. myristoyl-cardiolipin synthase (CLPNS140), EC 2.7.8.-
   2 Phosphatidylglycerol (ditetradecanoyl, n-C14:0) <-> cardiolipin (tetratetradecanoyl, n-C14:0) + Glycerol  (cytosol)
   Genes: BD49_RS16925 or BD49_RS20610
   MetaNetX MNXR94338

22. palmitoyl-cardiolipin synthase (CLPNS160), EC 2.7.8.-
   2 Phosphatidylglycerol (dihexadecanoyl, n-C16:0) <-> cardiolipin (tetrahexadecanoyl, n-C16:0) + Glycerol  (cytosol)
   Genes: BD49_RS20610 or BD49_RS16925
   MetaNetX MNXR80553

23. stearoyl-cardiolipin synthase (CLPNS180), EC 2.7.8.-
   2 Phosphatidylglycerol (dioctadecanoyl, n-C18:0) <-> cardiolipin (tetraoctadecanoyl, n-C18:0) + Glycerol  (cytosol)
   Genes: BD49_RS16925 or BD49_RS20610
   MetaNetX MNXR80555

24. anteisopentadecanoyl-cardiolipin synthase (CLPNSAI15), EC 2.7.8.-
   2 Phosphatidylglycerol (12-methyl-tetradecanoyl, anteiso-C15) <-> cardiolipin (12-methyl-tetradecanoyl, anteiso-C15) + Glycerol  (cytosol)
   Genes: BD49_RS20610 or BD49_RS16925
   MetaNetX MNXR80560

25. anteisoheptadecanoyl-cardiolipin synthase (CLPNSAI17), EC 2.7.8.-
   2 Phosphatidylglycerol (14-methyl-hexadecanoyl, anteiso-C17) <-> cardiolipin (14-methyl-hexadecanoyl, anteiso-C17) + Glycerol  (cytosol)
   Genes: BD49_RS16925 or BD49_RS20610
   MetaNetX MNXR80557

26. isotetradecanoyl-cardiolipin synthase (CLPNSI14), EC 2.7.8.-
   2 Phosphatidylglycerol (12-methyltridecanoyl, iso-C14) <-> cardiolipin (12-methyl-tridecanoyl, iso-C14) + Glycerol  (cytosol)
   Genes: BD49_RS16925 or BD49_RS20610
   MetaNetX MNXR80558

27. isopentadecanoyl-cardiolipin synthase (CLPNSI15), EC 2.7.8.-
   2 Phosphatidylglycerol (13-methyltetradecanoyl, iso-C15) <-> cardiolipin (13-methyl-tetradecanoyl, iso-C15) + Glycerol  (cytosol)
   Genes: BD49_RS16925 or BD49_RS20610
   MetaNetX MNXR80559

28. isohexadecanoyl-cardiolipin synthase (CLPNSI16), EC 2.7.8.-
   2 Phosphatidylglycerol (14-methylpentadecanoyl, iso-C16) <-> cardiolipin (14-methyl-pentadecanoyl, iso-C16) + Glycerol  (cytosol)
   Genes: BD49_RS20610 or BD49_RS16925
   MetaNetX MNXR80561

29. isoheptadecanoyl-cardiolipin synthase (CLPNSI17), EC 2.7.8.-
   2 Phosphatidylglycerol (15-methyl-hexadecanoyl, iso-C17) <-> cardiolipin (15-methyl-hexadecanoyl, iso-C17) + Glycerol  (cytosol)
   Genes: BD49_RS20610 or BD49_RS16925
   MetaNetX MNXR80556

30. Glycerol dehydrogenase (GLYCDx), EC 1.1.1.6
   Glycerol + NAD+ -> glycerone + H+ + NADH  (cytosol)
   Genes: (WP_000374012.1 or BD49_RS03015 or BD49_RS21860) or (BD49_RS21860 or BD49_RS03015 or WP_000374012.1)
   MetaNetX MNXR69172

31. Glycerol Kinase (GLYK), EC 2.7.1.30
   ATP + Glycerol -> ADP + Glycerol 3-phosphate + H+  (cytosol)
   Genes: BD49_RS03125 or WP_000136788.1
   Rhea 21647; KEGG R00847; MetaNetX MNXR100348

32. glycerol-3-phosphate acyltransferase (C12:0) (G3PAT120), EC 2.3.1.15
   Dodecanoyl-ACP (n-C12:0ACP) + Glycerol 3-phosphate -> 1-acyl-sn-glycerol 3-phosphate(2-) + acyl carrier protein  (cytosol)
   Genes: (BD49_RS02690 or WP_001272796.1) or (BD49_RS18285 and BD49_RS07370)
   MetaNetX MNXR55513

33. 1-tetradecanoyl-sn-glycerol 3-phosphate O-acyltransferase (n-C12:0) (AGPAT120), EC 2.3.1.51
   1-acyl-sn-glycerol 3-phosphate(2-) + Dodecanoyl-ACP (n-C12:0ACP) -> acyl carrier protein + 1,2-didodecanoyl-sn-glycerol 3-phosphate  (cytosol)
   Genes: WP_000965712.1 or BD49_RS07555 or WP_001302735.1
   MetaNetX MNXR68311

34. CDP-diacylglycerol synthetase (n-C12:0) (DASYN120), EC 2.7.7.41
   CTP + H+ + 1,2-didodecanoyl-sn-glycerol 3-phosphate -> CDP-1,2-didodecanoylglycerol + Diphosphate  (cytosol)
   Genes: WP_000922446.1 or BD49_RS00155 or BD49_RS17620 or WP_000890958.1
   MetaNetX MNXR68647

35. CDP-Diacylglycerol pyrophostatase (n-C12:0) (CDAPPA120), EC 3.6.1.26
   CDP-1,2-didodecanoylglycerol + H2O -> CMP + 2 H+ + 1,2-didodecanoyl-sn-glycerol 3-phosphate  (cytosol)
   Genes: WP_000708998.1 or BD49_RS03165
   MetaNetX MNXR68488

36. Phosphatidylglycerol synthase (n-C12:0) (PGSA120), EC 2.7.8.5
   CDP-1,2-didodecanoylglycerol + Glycerol 3-phosphate -> CMP + H+ + Phosphatidylglycerophosphate (didodecanoyl, n-C12:0)  (cytosol)
   Genes: WP_001160187.1 or BD49_RS17625 or BD49_RS13475
   MetaNetX MNXR69692

37. phosphatidylglycerol phosphate phosphatase (n-C14:0) (PGPP120), EC 3.1.3.27
   H2O + Phosphatidylglycerophosphate (didodecanoyl, n-C12:0) -> Phosphatidylglycerol (didodecanoyl, n-C12:0) + phosphate  (cytosol)
   Genes: (BD49_RS22975 or WP_000154043.1) or (WP_001256538.1 or BD49_RS15515)
   MetaNetX MNXR69680

38. Phosphatidylserine syntase (n-C12:0) (PSSA120), EC 2.7.8.8
   CDP-1,2-didodecanoylglycerol + L-serine -> CMP + H+ + phosphatidylserine (didodecanoyl, n-C12:0)  (cytosol)
   Genes: BD49_RS09490
   MetaNetX MNXR69812

39. Phosphatidylserine decarboxylase (n-C12:0) (PSD120), EC 4.1.1.65
   H+ + phosphatidylserine (didodecanoyl, n-C12:0) -> CO2 + phosphatidylethanolamine (didodecanoyl, n-C12:0)  (cytosol)
   Genes: BD49_RS02080
   MetaNetX MNXR84034

40. Lysophospholipase L1 (2-acylglycerophosphotidate, n-C12:0) (LPLIPAL1A120), EC 3.1.1.5
   1-acyl-sn-glycerol 3-phosphate(2-) + H2O -> laurate + Glycerol 3-phosphate + H+  (cytosol)
   Genes: WP_000487652.1 or BD49_RS24130
   MetaNetX MNXR3269

41. glycerol-3-phosphate acyltransferase (C14:0) (G3PAT140), EC 2.3.1.15
   Glycerol 3-phosphate + Myristoyl-ACP (n-C14:0ACP) -> 1-tetradecanoyl-sn-glycerol 3-phosphate + acyl carrier protein  (cytosol)
   Genes: (WP_001272796.1 or BD49_RS02690) or (BD49_RS18285 and BD49_RS07370)
   MetaNetX MNXR69065

42. 1-tetradecanoyl-sn-glycerol 3-phosphate O-acyltransferase (n-C14:0) (AGPAT140), EC 2.3.1.51
   1-tetradecanoyl-sn-glycerol 3-phosphate + Myristoyl-ACP (n-C14:0ACP) -> acyl carrier protein + 1,2-ditetradecanoyl-sn-glycerol 3-phosphate  (cytosol)
   Genes: WP_000965712.1 or BD49_RS07555 or WP_001302735.1
   MetaNetX MNXR81582

43. Lysophospholipase L1 (2-acylglycerophosphotidate, n-C14:0) (LPLIPAL1A140), EC 3.1.1.5
   1-tetradecanoyl-sn-glycerol 3-phosphate + H2O -> Glycerol 3-phosphate + H+ + tetradecanoate (n-C14:0)  (cytosol)
   Genes: BD49_RS24130 or WP_000487652.1
   MetaNetX MNXR3270

44. glycerol-3-phosphate acyltransferase (C14:1) (G3PAT141), EC 2.3.1.15
   Glycerol 3-phosphate + cis-tetradec-7-enoyl-[acyl-carrier protein] (n-C14:1) -> 1-tetradec-7-enoyl-sn-glycerol 3-phosphate + acyl carrier protein  (cytosol)
   Genes: (BD49_RS02690 or WP_001272796.1) or (BD49_RS18285 and BD49_RS07370)
   MetaNetX MNXR69066

45. 1-tetradec-7-enoyl-sn-glycerol 3-phosphate O-acyltransferase (n-C14:1) (AGPAT141), EC 2.3.1.51
   1-tetradec-7-enoyl-sn-glycerol 3-phosphate + cis-tetradec-7-enoyl-[acyl-carrier protein] (n-C14:1) -> acyl carrier protein + 1,2-ditetradec-7-enoyl-sn-glycerol 3-phosphate  (cytosol)
   Genes: WP_001302735.1 or WP_000965712.1 or BD49_RS07555
   MetaNetX MNXR68313

46. CDP-diacylglycerol synthetase (n-C14:1) (DASYN141), EC 2.7.7.41
   CTP + H+ + 1,2-ditetradec-7-enoyl-sn-glycerol 3-phosphate -> CDP-1,2-ditetradec-7-enoylglycerol + Diphosphate  (cytosol)
   Genes: BD49_RS00155 or WP_000922446.1 or WP_000890958.1 or BD49_RS17620
   MetaNetX MNXR68649

47. CDP-Diacylglycerol pyrophostatase (n-C14:1) (CDAPPA141), EC 3.6.1.26
   CDP-1,2-ditetradec-7-enoylglycerol + H2O -> CMP + 2 H+ + 1,2-ditetradec-7-enoyl-sn-glycerol 3-phosphate  (cytosol)
   Genes: WP_000708998.1 or BD49_RS03165
   MetaNetX MNXR68490

48. Phosphatidylglycerol synthase (n-C14:1) (PGSA141), EC 2.7.8.5
   CDP-1,2-ditetradec-7-enoylglycerol + Glycerol 3-phosphate -> CMP + H+ + Phosphatidylglycerophosphate (ditetradec-7-enoyl, n-C14:1)  (cytosol)
   Genes: WP_001160187.1 or BD49_RS17625 or BD49_RS13475
   MetaNetX MNXR69694

49. phosphatidylglycerol phosphate phosphatase (n-C14:1) (PGPP141), EC 3.1.3.27
   H2O + Phosphatidylglycerophosphate (ditetradec-7-enoyl, n-C14:1) -> Phosphatidylglycerol (ditetradec-7-enoyl, n-C14:1) + phosphate  (cytosol)
   Genes: (BD49_RS22975 or WP_000154043.1) or (BD49_RS15515 or WP_001256538.1)
   MetaNetX MNXR94244

50. Phosphatidylserine syntase (n-C14:1) (PSSA141), EC 2.7.8.8
   CDP-1,2-ditetradec-7-enoylglycerol + L-serine -> CMP + H+ + phosphatidylserine (ditetradec-7-enoyl, n-C14:1)  (cytosol)
   Genes: BD49_RS09490
   MetaNetX MNXR69814

51. Phosphatidylserine decarboxylase (n-C14:1) (PSD141), EC 4.1.1.65
   H+ + phosphatidylserine (ditetradec-7-enoyl, n-C14:1) -> CO2 + phosphatidylethanolamine (ditetradec-7-enoyl, n-C14:1)  (cytosol)
   Genes: BD49_RS02080
   MetaNetX MNXR94266

52. Lysophospholipase L1 (2-acylglycerophosphotidate, n-C14:1) (LPLIPAL1A141), EC 3.1.1.5
   1-tetradec-7-enoyl-sn-glycerol 3-phosphate + H2O -> Glycerol 3-phosphate + H+ + tetradecenoate (n-C14:1)  (cytosol)
   Genes: BD49_RS24130 or WP_000487652.1
   MetaNetX MNXR69333

53. glycerol-3-phosphate acyltransferase (C16:0) (G3PAT160), EC 2.3.1.15
   Glycerol 3-phosphate + Palmitoyl-ACP (n-C16:0ACP) -> 1-hexadecanoyl-sn-glycerol 3-phosphate + acyl carrier protein  (cytosol)
   Genes: (BD49_RS02690 or WP_001272796.1) or (BD49_RS07370 and BD49_RS18285)
   MetaNetX MNXR69067

54. palmitoyl-1-acylglycerol-3-phosphate O-acyltransferase (ACOAAGPAT160), EC 2.3.1.51
   1-hexadecanoyl-sn-glycerol 3-phosphate + Palmitoyl-CoA (n-C16:0CoA) -> CoA + 1,2-dihexadecanoyl-sn-glycerol 3-phosphate  (cytosol)
   Genes: WP_001302735.1 or BD49_RS07555 or WP_000965712.1
   MetaNetX MNXR94332

55. CDP-diacylglycerol synthetase (n-C16:0) (DASYN160), EC 2.7.7.41
   CTP + H+ + 1,2-dihexadecanoyl-sn-glycerol 3-phosphate -> CDP-1,2-dihexadecanoylglycerol + Diphosphate  (cytosol)
   Genes: WP_000890958.1 or BD49_RS17620 or BD49_RS00155 or WP_000922446.1
   MetaNetX MNXR82153

56. CDP-Diacylglycerol pyrophostatase (n-C16:0) (CDAPPA160), EC 3.6.1.26
   CDP-1,2-dihexadecanoylglycerol + H2O -> CMP + 2 H+ + 1,2-dihexadecanoyl-sn-glycerol 3-phosphate  (cytosol)
   Genes: BD49_RS03165 or WP_000708998.1
   MetaNetX MNXR81885

57. Phosphatidylglycerol synthase (n-C16:0) (PGSA160), EC 2.7.8.5
   CDP-1,2-dihexadecanoylglycerol + Glycerol 3-phosphate -> CMP + H+ + Phosphatidylglycerophosphate (dihexadecanoyl, n-C16:0)  (cytosol)
   Genes: WP_001160187.1 or BD49_RS17625 or BD49_RS13475
   MetaNetX MNXR69695

58. phosphatidylglycerol phosphate phosphatase (n-C16:0) (PGPP160), EC 3.1.3.27
   H2O + Phosphatidylglycerophosphate (dihexadecanoyl, n-C16:0) -> Phosphatidylglycerol (dihexadecanoyl, n-C16:0) + phosphate  (cytosol)
   Genes: (WP_000154043.1 or BD49_RS22975) or (BD49_RS15515 or WP_001256538.1)
   MetaNetX MNXR69683

59. Phosphatidylserine syntase (n-C16:0) (PSSA160), EC 2.7.8.8
   CDP-1,2-dihexadecanoylglycerol + L-serine -> CMP + H+ + phosphatidylserine (dihexadecanoyl, n-C16:0)  (cytosol)
   Genes: BD49_RS09490
   MetaNetX MNXR69815

60. Phosphatidylserine decarboxylase (n-C16:0) (PSD160), EC 4.1.1.65
   H+ + phosphatidylserine (dihexadecanoyl, n-C16:0) -> CO2 + phosphatidylethanolamine (dihexadecanoyl, n-C16:0)  (cytosol)
   Genes: BD49_RS02080
   MetaNetX MNXR69804

61. 1-hexadecanoyl-sn-glycerol 3-phosphate O-acyltransferase (n-C16:0) (AGPAT160), EC 2.3.1.51
   1-hexadecanoyl-sn-glycerol 3-phosphate + Palmitoyl-ACP (n-C16:0ACP) -> acyl carrier protein + 1,2-dihexadecanoyl-sn-glycerol 3-phosphate  (cytosol)
   Genes: WP_000965712.1 or BD49_RS07555 or WP_001302735.1
   MetaNetX MNXR81583

62. Lysophospholipase L1 (2-acylglycerophosphotidate, n-C16:0) (LPLIPAL1A160), EC 3.1.1.5
   1-hexadecanoyl-sn-glycerol 3-phosphate + H2O -> Glycerol 3-phosphate + H+ + Hexadecanoate (n-C16:0)  (cytosol)
   Genes: BD49_RS24130 or WP_000487652.1
   MetaNetX MNXR69334

63. glycerol-3-phosphate acyltransferase (C16:1) (G3PAT161), EC 2.3.1.15
   Glycerol 3-phosphate + cis-hexadec-9-enoyl-[acyl-carrier protein] (n-C16:1) -> 1-hexadec-9-enoyl-sn-glycerol 3-phosphate + acyl carrier protein  (cytosol)
   Genes: (WP_001272796.1 or BD49_RS02690) or (BD49_RS18285 and BD49_RS07370)
   MetaNetX MNXR82925

64. 1-hexadec-7-enoyl-sn-glycerol 3-phosphate O-acyltransferase (n-C16:1) (AGPAT161), EC 2.3.1.51
   1-hexadec-9-enoyl-sn-glycerol 3-phosphate + cis-hexadec-9-enoyl-[acyl-carrier protein] (n-C16:1) -> acyl carrier protein + 1,2-dihexadec-9-enoyl-sn-glycerol 3-phosphate  (cytosol)
   Genes: WP_001302735.1 or WP_000965712.1 or BD49_RS07555
   MetaNetX MNXR81585

65. CDP-diacylglycerol synthetase (n-C16:1) (DASYN161), EC 2.7.7.41
   CTP + H+ + 1,2-dihexadec-9-enoyl-sn-glycerol 3-phosphate -> CDP-1,2-dihexadec-9-enoylglycerol + Diphosphate  (cytosol)
   Genes: WP_000922446.1 or BD49_RS00155 or BD49_RS17620 or WP_000890958.1
   MetaNetX MNXR68652

66. CDP-Diacylglycerol pyrophostatase (n-C16:1) (CDAPPA161), EC 3.6.1.26
   CDP-1,2-dihexadec-9-enoylglycerol + H2O -> CMP + 2 H+ + 1,2-dihexadec-9-enoyl-sn-glycerol 3-phosphate  (cytosol)
   Genes: BD49_RS03165 or WP_000708998.1
   MetaNetX MNXR68493

67. Phosphatidylglycerol synthase (n-C16:1) (PGSA161), EC 2.7.8.5
   CDP-1,2-dihexadec-9-enoylglycerol + Glycerol 3-phosphate -> CMP + H+ + Phosphatidylglycerophosphate (dihexadec-9-enoyl, n-C16:1)  (cytosol)
   Genes: BD49_RS13475 or BD49_RS17625 or WP_001160187.1
   MetaNetX MNXR69697

68. phosphatidylglycerol phosphate phosphatase (n-C16:1) (PGPP161), EC 3.1.3.27
   H2O + Phosphatidylglycerophosphate (dihexadec-9-enoyl, n-C16:1) -> Phosphatidylglycerol (dihexadec-9-enoyl, n-C16:1) + phosphate  (cytosol)
   Genes: (BD49_RS22975 or WP_000154043.1) or (BD49_RS15515 or WP_001256538.1)
   MetaNetX MNXR69685

69. Phosphatidylserine syntase (n-C16:1) (PSSA161), EC 2.7.8.8
   CDP-1,2-dihexadec-9-enoylglycerol + L-serine -> CMP + H+ + phosphatidylserine (dihexadec-9-enoyl, n-C16:1)  (cytosol)
   Genes: BD49_RS09490
   MetaNetX MNXR69816

70. Phosphatidylserine decarboxylase (n-C16:1) (PSD161), EC 4.1.1.65
   H+ + phosphatidylserine (dihexadec-9-enoyl, n-C16:1) -> CO2 + phosphatidylethanolamine (dihexadec-9enoyl, n-C16:1)  (cytosol)
   Genes: BD49_RS02080
   MetaNetX MNXR84036

71. Lysophospholipase L1 (2-acylglycerophosphotidate, n-C16:1) (LPLIPAL1A161), EC 3.1.1.5
   1-hexadec-9-enoyl-sn-glycerol 3-phosphate + H2O -> Glycerol 3-phosphate + H+ + Hexadecenoate (n-C16:1)  (cytosol)
   Genes: WP_000487652.1 or BD49_RS24130
   MetaNetX MNXR80380

72. glycerol-3-phosphate acyltransferase (C18:0) (G3PAT180), EC 2.3.1.15
   Glycerol 3-phosphate + Octadecanoyl-ACP (n-C18:0ACP) -> 1-octadecanoyl-sn-glycerol 3-phosphate + acyl carrier protein  (cytosol)
   Genes: (BD49_RS02690 or WP_001272796.1) or (BD49_RS18285 and BD49_RS07370)
   MetaNetX MNXR82926

73. stearoyl-1-acylglycerol-3-phosphate O-acyltransferase (ACOAAGPAT180), EC 2.3.1.51
   1-octadecanoyl-sn-glycerol 3-phosphate + Stearoyl-CoA (n-C18:0CoA) -> CoA + 1,2-dioctadecanoyl-sn-glycerol 3-phosphate  (cytosol)
   Genes: WP_000965712.1 or BD49_RS07555 or WP_001302735.1
   MetaNetX MNXR94334

74. CDP-diacylglycerol synthetase (n-C18:0) (DASYN180), EC 2.7.7.41
   CTP + H+ + 1,2-dioctadecanoyl-sn-glycerol 3-phosphate -> CDP-1,2-dioctadecanoylglycerol + Diphosphate  (cytosol)
   Genes: WP_000922446.1 or BD49_RS00155 or BD49_RS17620 or WP_000890958.1
   MetaNetX MNXR82154

75. CDP-Diacylglycerol pyrophostatase (n-C18:0) (CDAPPA180), EC 3.6.1.26
   CDP-1,2-dioctadecanoylglycerol + H2O -> CMP + 2 H+ + 1,2-dioctadecanoyl-sn-glycerol 3-phosphate  (cytosol)
   Genes: WP_000708998.1 or BD49_RS03165
   MetaNetX MNXR81886

76. Phosphatidylglycerol synthase (n-C18:0) (PGSA180), EC 2.7.8.5
   CDP-1,2-dioctadecanoylglycerol + Glycerol 3-phosphate -> CMP + H+ + Phosphatidylglycerophosphate (dioctadecanoyl, n-C18:0)  (cytosol)
   Genes: BD49_RS13475 or WP_001160187.1 or BD49_RS17625
   MetaNetX MNXR69698

77. phosphatidylglycerol phosphate phosphatase (n-C18:0) (PGPP180), EC 3.1.3.27
   H2O + Phosphatidylglycerophosphate (dioctadecanoyl, n-C18:0) -> Phosphatidylglycerol (dioctadecanoyl, n-C18:0) + phosphate  (cytosol)
   Genes: (BD49_RS22975 or WP_000154043.1) or (BD49_RS15515 or WP_001256538.1)
   MetaNetX MNXR69686

78. Phosphatidylserine syntase (n-C18:0) (PSSA180), EC 2.7.8.8
   CDP-1,2-dioctadecanoylglycerol + L-serine -> CMP + H+ + phosphatidylserine (dioctadecanoyl, n-C18:0)  (cytosol)
   Genes: BD49_RS09490
   MetaNetX MNXR69817

79. Phosphatidylserine decarboxylase (n-C18:0) (PSD180), EC 4.1.1.65
   H+ + phosphatidylserine (dioctadecanoyl, n-C18:0) -> CO2 + phosphatidylethanolamine (dioctadecanoyl, n-C18:0)  (cytosol)
   Genes: BD49_RS02080
   MetaNetX MNXR69806

80. 1-octadecanoyl-sn-glycerol 3-phosphate O-acyltransferase (n-C18:0) (AGPAT180), EC 2.3.1.51
   1-octadecanoyl-sn-glycerol 3-phosphate + Octadecanoyl-ACP (n-C18:0ACP) -> acyl carrier protein + 1,2-dioctadecanoyl-sn-glycerol 3-phosphate  (cytosol)
   Genes: WP_001302735.1 or WP_000965712.1 or BD49_RS07555
   MetaNetX MNXR81586

81. Lysophospholipase L1 (2-acylglycerophosphotidate, n-C18:0) (LPLIPAL1A180), EC 3.1.1.5
   1-octadecanoyl-sn-glycerol 3-phosphate + H2O -> Glycerol 3-phosphate + H+ + octadecanoate (n-C18:0)  (cytosol)
   Genes: BD49_RS24130 or WP_000487652.1
   MetaNetX MNXR69336

82. glycerol-3-phosphate acyltransferase (C18:1) (G3PAT181), EC 2.3.1.15
   Glycerol 3-phosphate + cis-octadec-11-enoyl-[acyl-carrier protein] (n-C18:1) -> 1-octadec-11-enoyl-sn-glycerol 3-phosphate + acyl carrier protein  (cytosol)
   Genes: (WP_001272796.1 or BD49_RS02690) or (BD49_RS07370 and BD49_RS18285)
   MetaNetX MNXR82928

83. 1-octadec-7-enoyl-sn-glycerol 3-phosphate O-acyltransferase (n-C18:1) (AGPAT181), EC 2.3.1.51
   1-octadec-11-enoyl-sn-glycerol 3-phosphate + cis-octadec-11-enoyl-[acyl-carrier protein] (n-C18:1) -> acyl carrier protein + 1,2-dioctadec-11-enoyl-sn-glycerol 3-phosphate  (cytosol)
   Genes: WP_001302735.1 or WP_000965712.1 or BD49_RS07555
   MetaNetX MNXR81588

84. CDP-diacylglycerol synthetase (n-C18:1) (DASYN181), EC 2.7.7.41
   CTP + H+ + 1,2-dioctadec-11-enoyl-sn-glycerol 3-phosphate -> CDP-1,2-dioctadec-11-enoylglycerol + Diphosphate  (cytosol)
   Genes: BD49_RS00155 or WP_000922446.1 or WP_000890958.1 or BD49_RS17620
   MetaNetX MNXR68654

85. CDP-Diacylglycerol pyrophostatase (n-C18:1) (CDAPPA181), EC 3.6.1.26
   CDP-1,2-dioctadec-11-enoylglycerol + H2O -> CMP + 2 H+ + 1,2-dioctadec-11-enoyl-sn-glycerol 3-phosphate  (cytosol)
   Genes: WP_000708998.1 or BD49_RS03165
   MetaNetX MNXR68495

86. Phosphatidylglycerol synthase (n-C18:1) (PGSA181), EC 2.7.8.5
   CDP-1,2-dioctadec-11-enoylglycerol + Glycerol 3-phosphate -> CMP + H+ + Phosphatidylglycerophosphate (dioctadec-11-enoyl, n-C18:1)  (cytosol)
   Genes: BD49_RS13475 or WP_001160187.1 or BD49_RS17625
   MetaNetX MNXR69699

87. phosphatidylglycerol phosphate phosphatase (n-C18:1) (PGPP181), EC 3.1.3.27
   H2O + Phosphatidylglycerophosphate (dioctadec-11-enoyl, n-C18:1) -> Phosphatidylglycerol (dioctadec-11-enoyl, n-C18:1) + phosphate  (cytosol)
   Genes: (WP_000154043.1 or BD49_RS22975) or (WP_001256538.1 or BD49_RS15515)
   MetaNetX MNXR69687

88. Phosphatidylserine syntase (n-C18:1) (PSSA181), EC 2.7.8.8
   CDP-1,2-dioctadec-11-enoylglycerol + L-serine -> CMP + H+ + phosphatidylserine (dioctadec-11-enoyl, n-C18:1)  (cytosol)
   Genes: BD49_RS09490
   MetaNetX MNXR69818

89. Phosphatidylserine decarboxylase (n-C18:1) (PSD181), EC 4.1.1.65
   H+ + phosphatidylserine (dioctadec-11-enoyl, n-C18:1) -> CO2 + phosphatidylethanolamine (dioctadec-11-enoyl, n-C18:1)  (cytosol)
   Genes: BD49_RS02080
   MetaNetX MNXR69807

90. Lysophospholipase L1 (2-acylglycerophosphotidate, n-C18:1) (LPLIPAL1A181), EC 3.1.1.5
   1-octadec-11-enoyl-sn-glycerol 3-phosphate + H2O -> Glycerol 3-phosphate + H+ + octadecenoate (n-C18:1)  (cytosol)
   Genes: BD49_RS24130 or WP_000487652.1
   MetaNetX MNXR69337

91. anteisopentadecanoyl-glycerol-3-phosphate O-acyltransferase (G3PATAI15), EC 2.3.1.15
   fa4coa,Anteiso-C15:0 CoA Anteisopentadecanoyl-CoA + Glycerol 3-phosphate + H+ -> 1-anteisopentadecanoyl-sn-glycerol 3-phosphate (12-methyl-tetradecanoyl, anteiso-C15) + CoA  (cytosol)
   Genes: (BD49_RS02690 or WP_001272796.1) or (BD49_RS18285 and BD49_RS07370)
   MetaNetX MNXR28666

92. anteisopentadecanoyl-1-acylglycerol-3-phosphate O-acyltransferase (ACOAAGPATAI15), EC 2.3.1.51
   1-anteisopentadecanoyl-sn-glycerol 3-phosphate (12-methyl-tetradecanoyl, anteiso-C15) + fa4coa,Anteiso-C15:0 CoA Anteisopentadecanoyl-CoA -> CoA + H+ + 1,2-dianteisopentadecanoyl-sn-glycerol 3-phosphate (12-methyl-tetradecanoyl, anteiso-C15)  (cytosol)
   Genes: BD49_RS07555 or WP_000965712.1 or WP_001302735.1
   MetaNetX MNXR28675

93. anteisopentadecanoyl-phosphatidate cytidylyltransferase (DASYNAI15), EC 2.7.7.41
   CTP + H+ + 1,2-dianteisopentadecanoyl-sn-glycerol 3-phosphate (12-methyl-tetradecanoyl, anteiso-C15) -> CDP-1,2-dianteisopentadecanoylglycerol (12-methyl-tetradecanoyl, anteiso-C15) + Diphosphate  (cytosol)
   Genes: WP_000922446.1 or BD49_RS00155 or BD49_RS17620 or WP_000890958.1
   MetaNetX MNXR80505

94. anteisopentadecanoyl-CDPdiacylglycerolsn-glycerol-3-phosphate 3-phosphatidyltransferase (PGSAAI15), EC 2.7.8.5
   CDP-1,2-dianteisopentadecanoylglycerol (12-methyl-tetradecanoyl, anteiso-C15) + Glycerol 3-phosphate -> CMP + H+ + Phosphatidylglycerophosphate (12-methyl-tetradecanoyl, anteiso-C15)  (cytosol)
   Genes: BD49_RS13475 or BD49_RS17625 or WP_001160187.1
   MetaNetX MNXR28720

95. anteisopentadecanoyl-Phosphatidylglycerophosphate phosphohydrolase (PGPPAI15), EC 3.1.3.27
   H2O + Phosphatidylglycerophosphate (12-methyl-tetradecanoyl, anteiso-C15) -> Phosphatidylglycerol (12-methyl-tetradecanoyl, anteiso-C15) + phosphate  (cytosol)
   Genes: (WP_000154043.1 or BD49_RS22975) or (BD49_RS15515 or WP_001256538.1)
   MetaNetX MNXR28726

96. anteisopentadecanoyl-CDPdiacylglycerol-serine O-phosphatidyltransferase (PSSAAI15), EC 2.7.8.8
   CDP-1,2-dianteisopentadecanoylglycerol (12-methyl-tetradecanoyl, anteiso-C15) + L-serine -> CMP + H+ + Phosphatidylserine (12-methyl-tetradecanoyl, anteiso-C15)  (cytosol)
   Genes: BD49_RS09490
   MetaNetX MNXR28687

97. anteisopentadecanoyl-phosphatidylserine decarboxylase (PSDAI15), EC 4.1.1.65
   H+ + Phosphatidylserine (12-methyl-tetradecanoyl, anteiso-C15) -> CO2 + Phosphatidylethanolamine (12-methyl-tetradecanoyl, anteiso-C15)  (cytosol)
   Genes: BD49_RS02080
   MetaNetX MNXR28693

98. anteisoheptadecanoyl-glycerol-3-phosphate O-acyltransferase (G3PATAI17), EC 2.3.1.15
   fa12coa,Anteiso-C17:0 CoA Anteisoheptadecanoyl-CoA + Glycerol 3-phosphate -> 1-anteisoheptadecanoyl-sn-glycerol 3-phosphate (14-methyl-hexadecanoyl, anteiso-C17) + CoA  (cytosol)
   Genes: (BD49_RS02690 or WP_001272796.1) or (BD49_RS18285 and BD49_RS07370)
   MetaNetX MNXR28663

99. anteisoheptadecanoyl-1-acylglycerol-3-phosphate O-acyltransferase (ACOAAGPATAI17), EC 2.3.1.51
   1-anteisoheptadecanoyl-sn-glycerol 3-phosphate (14-methyl-hexadecanoyl, anteiso-C17) + fa12coa,Anteiso-C17:0 CoA Anteisoheptadecanoyl-CoA -> CoA + 1,2-dianteisoheptadecanoyl-sn-glycerol 3-phosphate (14-methyl-hexadecanoyl, anteiso-C17)  (cytosol)
   Genes: BD49_RS07555 or WP_000965712.1 or WP_001302735.1
   MetaNetX MNXR28671

100. anteisoheptadecanoyl-phosphatidate cytidylyltransferase (DASYNAI17), EC 2.7.7.41
   CTP + H+ + 1,2-dianteisoheptadecanoyl-sn-glycerol 3-phosphate (14-methyl-hexadecanoyl, anteiso-C17) -> CDP-1,2-dianteisoheptadecanoylglycerol (14-methyl-hexadecanoyl, anteiso-C17) + Diphosphate  (cytosol)
   Genes: BD49_RS00155 or WP_000922446.1 or WP_000890958.1 or BD49_RS17620
   MetaNetX MNXR80502

101. anteisoheptadecanoyl-CDPdiacylglycerolsn-glycerol-3-phosphate 3-phosphatidyltransferase (PGSAAI17), EC 2.7.8.5
   CDP-1,2-dianteisoheptadecanoylglycerol (14-methyl-hexadecanoyl, anteiso-C17) + Glycerol 3-phosphate -> CMP + H+ + Phosphatidylglycerophosphate (14-methyl-hexadecanoyl, anteiso-C17)  (cytosol)
   Genes: BD49_RS13475 or BD49_RS17625 or WP_001160187.1
   MetaNetX MNXR28717

102. anteisoheptadecanoyl-Phosphatidylglycerophosphate phosphohydrolase (PGPPAI17), EC 3.1.3.27
   H2O + Phosphatidylglycerophosphate (14-methyl-hexadecanoyl, anteiso-C17) -> Phosphatidylglycerol (14-methyl-hexadecanoyl, anteiso-C17) + phosphate  (cytosol)
   Genes: (WP_000154043.1 or BD49_RS22975) or (WP_001256538.1 or BD49_RS15515)
   MetaNetX MNXR28723

103. anteisoheptadecanoyl-CDPdiacylglycerol-serine O-phosphatidyltransferase (PSSAAI17), EC 2.7.8.8
   CDP-1,2-dianteisoheptadecanoylglycerol (14-methyl-hexadecanoyl, anteiso-C17) + L-serine -> CMP + H+ + Phosphatidylserine (14-methyl-hexadecanoyl, anteiso-C17)  (cytosol)
   Genes: BD49_RS09490
   MetaNetX MNXR28684